Ubiquinone and other terpenoid-quinone biosynthesis - Paenibacillus sp. FSL R7-0273
KEGG pathway paea00130
Organism: Paenibacillus sp. FSL R7-0273 (Prokaryotes > Bacteria > Bacilli > Paenibacillus)
The steps and any description are KEGG's general ones. This genome's genes are matched to them by orthology.
Class: Metabolism > Metabolism of cofactors and vitamins

Menaquinone biosynthesis, futalosine pathway (module M00930, partly present):
1) Chorismate => 3-[(1-Carboxyvinyl)oxy]benzoate. Chorismate <=> 3-[(1-Carboxyvinyl)oxy]benzoate + H2O (R10666, EC 4.2.1.151). Catalysed by chorismate dehydratase: R70723_21365.
2) 3-[(1-Carboxyvinyl)oxy]benzoate => 6-Amino-6-deoxyfutalosine. S-Adenosyl-L-methionine + 3-[(1-Carboxyvinyl)oxy]benzoate + H2O <=> 6-Amino-6-deoxyfutalosine + L-Methionine + HCO3- (R10667, EC 2.5.1.120). Catalysed by aminodeoxyfutalosine synthase: R70723_27240.
3) 6-Amino-6-deoxyfutalosine => Futalosine. Reaction R10695. No gene is listed for this step.
4) Futalosine => Dehypoxanthine futalosine. Futalosine + H2O <=> Dehypoxanthine futalosine + Hypoxanthine (R08587, EC 3.2.2.26). Catalysed by futalosine hydrolase: R70723_31260.
5) Dehypoxanthine futalosine => Cyclic dehypoxanthine futalosine. Dehypoxanthine futalosine + S-Adenosyl-L-methionine <=> Cyclic dehypoxanthine futalosine + 5'-Deoxyadenosine + L-Methionine (R08588, EC 1.21.98.1). Catalysed by cyclic dehypoxanthinyl futalosine synthase: R70723_09505.
6) Cyclic dehypoxanthine futalosine => 1,4-Dihydroxy-6-naphthoate. Cyclic dehypoxanthine futalosine <=> 1,4-Dihydroxy-6-naphthoate + Glycerone (R08589, EC 4.1.99.29). Catalysed by 5,8-dihydroxy-2-naphthoate synthase: R70723_31265.

Further reactions:
- 4-Hydroxybenzoate + all-trans-Polyprenyl diphosphate => 4-Hydroxy-3-polyprenylbenzoate. all-trans-Polyprenyl diphosphate + 4-Hydroxybenzoate <=> 4-Hydroxy-3-polyprenylbenzoate + Diphosphate (R05000, EC 2.5.1.39). Catalysed by 4-hydroxybenzoate polyprenyltransferase: R70723_02235, R70723_21375.
- 2-Methoxy-6-all-trans-polyprenyl-1,4-benzoquinol => 5-Methoxy-2-methyl-3-(all-trans-polyprenyl)benzene-1,4-diol. S-Adenosyl-L-methionine + 2-Methoxy-6-all-trans-polyprenyl-1,4-benzoquinol <=> S-Adenosyl-L-homocysteine + 5-Methoxy-2-methyl-3-(all-trans-polyprenyl)benzene-1,4-diol (R09737, EC 2.1.1.201). Catalysed by demethylmenaquinone methyltransferase / 2-methoxy-6-polyprenyl-1,4-benzoquinol methylase: R70723_21380.
- 1,4-Dihydroxy-2-naphthoate + all-trans-Polyprenyl diphosphate => Demethylmenaquinol. all-trans-Polyprenyl diphosphate + 1,4-Dihydroxy-2-naphthoate <=> Demethylmenaquinol + Diphosphate + CO2 (R10757, EC 2.5.1.74). Catalysed by 1,4-dihydroxy-2-naphthoate polyprenyltransferase: R70723_31065.
- Demethylmenaquinol => Menaquinol. Demethylmenaquinol + S-Adenosyl-L-methionine <=> Menaquinol + S-Adenosyl-L-homocysteine (R09736, EC 2.1.1.163). Catalysed by demethylmenaquinone methyltransferase / 2-methoxy-6-polyprenyl-1,4-benzoquinol methylase: R70723_21380.
- 4-Hydroxy-3-polyprenylbenzoate => 2-Polyprenylphenol. 2-Polyprenylphenol + CO2 <=> 4-Hydroxy-3-polyprenylbenzoate (R04985, EC 4.1.1.98). Catalysed by 4-hydroxy-3-polyprenylbenzoate decarboxylase: R70723_10945; flavin prenyltransferase: R70723_21370, R70723_28140.
- Phylloquinone => Phylloquinol. Phylloquinone + NADH + H+ <=> Phylloquinol + NAD+ (R03816, EC 1.6.5.2). Catalysed by NAD(P)H dehydrogenase (quinone): R70723_23145, R70723_31770; NAD(P)H dehydrogenase (quinone): R70723_15210, R70723_23755, R70723_31760.
- Menaquinone => Menaquinol. Menaquinone + H+ + NADH <=> Menaquinol + NAD+ (R02964, EC 1.6.5.2). Catalysed by NAD(P)H dehydrogenase (quinone): R70723_23145, R70723_31770; NAD(P)H dehydrogenase (quinone): R70723_15210, R70723_23755, R70723_31760.
- 2-Polyprenyl-6-methoxy-1,4-benzoquinone + S-Adenosyl-L-methionine <=> 2-Polyprenyl-3-methyl-6-methoxy-1,4-benzoquinone + S-Adenosyl-L-homocysteine (R08774). Catalysed by demethylmenaquinone methyltransferase / 2-methoxy-6-polyprenyl-1,4-benzoquinol methylase: R70723_21380.
